Path2Models BMID000000142755: Caprolactam degradation
Organism: Mannheimia haemolytica USDA-ARS-USMARC-183
1 reaction and 1 gene.
The model assigns no subsystems; reactions are grouped by the KEGG pathway of their KEGG reaction, so a group may be only a fragment of its pathway. Arrows are two-way because the pipeline did not curate directions.

- H2O + hexano-6-lactone <-> H(+) + 6-hydroxyhexanoate in the intracellular. epsilon-Caprolactone lactonohydrolase (EC 3.1.1.-, 3.1.1.17), encoded by D650_460.